Clostridium difficile 630 (csbl/Jenior_CdifficileGENRE_2021): Nicotinate and nicotinamide metabolism
Organism: Clostridioides difficile 630
14 reactions and 13 genes.
The model file names no subsystems; reactions are grouped by the subsystem or pathway that their identifiers have in BiGG, VMH, KEGG or MetaCyc, so a group may be only a fragment of its pathway.

- Glycerone-phosphate + Iminoaspartate => 2 H2O + Phosphate + Quinolinate in the cytosol. glycerone phosphate:iminosuccinate alkyltransferase (cyclizing) (EC 2.5.1.72), encoded by 272563_._8_._peg_._2489.
- H+ + PRPP + Quinolinate => CO2 + PPi + Nicotinate ribonucleotide in the cytosol. Nicotinate-nucleotide:pyrophosphate phosphoribosyltransferase (carboxylating) (EC 2.4.2.19), encoded by 272563_._8_._peg_._2487 or 272563_._8_._peg_._2447.
- H2O + Nicotinate ribonucleotide => Phosphate + Nicotinate D-ribonucleoside in the cytosol. Nicotinate D-ribonucleotide phosphohydrolase (EC 3.1.3.5), encoded by 272563_._8_._peg_._2660.
- Phosphate + Nicotinate D-ribonucleoside <=> H+ + Niacin + Ribose 1-phosphate in the cytosol. Nicotinate D-ribonucleoside:orthophosphate ribosyltransferase (EC 2.4.2.1), encoded by 272563_._8_._peg_._1283.
- PPi + Nicotinate ribonucleotide <=> PRPP + Niacin in the cytosol. Nicotinate D-ribonucleotide:diphosphate phosphoribosyltransferase (EC 2.4.2.11), encoded by 272563_._8_._peg_._3711.
- Phosphate + N-Ribosylnicotinamide <=> H+ + Nicotinamide + Ribose 1-phosphate in the cytosol. N-Ribosylnicotinamide:orthophosphate ribosyltransferase (EC 2.4.2.1), encoded by 272563_._8_._peg_._1283 or 272563_._8_._peg_._1283.
- H2O + Nicotinamide => NH3 + Niacin in the cytosol. Nicotinamide amidohydrolase (EC 3.5.1.19, 3.5.1.4), encoded by 272563_._8_._peg_._1472.
- ATP + Nicotinate ribonucleotide => PPi + Deamido-NAD in the cytosol. ATP:nicotinamide-nucleotide adenylyltransferase (EC 2.7.7.1, 2.7.7.18), encoded by 272563_._8_._peg_._2647 or 272563_._8_._peg_._2906 or 272563_._8_._peg_._2647.
- ATP + NH3 + Deamido-NAD => NAD + PPi + AMP + 2 H+ in the cytosol. deamido-NAD+:ammonia ligase (AMP-forming) (EC 6.3.1.5, 6.3.5.1), encoded by 272563_._8_._peg_._831.
- ATP + NAD => NADP + ADP + H+ in the cytosol. ATP:NAD+ 2'-phosphotransferase (EC 2.7.1.23), encoded by 272563_._8_._peg_._1101.
- H2O + 2,6-Dihydroxypseudooxynicotine <=> H+ + 2,6-Dihydroxypyridine + 4-Methylaminobutyrate in the cytosol. 2,6-dihydroxypseudooxynicotinehydrolase (EC 3.7.1.-, 3.7.1.19), encoded by 272563_._8_._peg_._3588.
- H2O + Nicotinamide ribonucleotide => Phosphate + N-Ribosylnicotinamide in the cytosol. Nicotinamide ribonucleotide phosphohydrolase (EC 3.1.3.5), encoded by 272563_._8_._peg_._2660.
- ATP + N-Ribosylnicotinamide => ADP + H+ + Nicotinamide ribonucleotide in the cytosol. ATP:N-ribosylnicotinamide 5'-phosphotransferase (EC 2.7.1.22), encoded by 272563_._8_._peg_._1382.
- ATP + Nicotinamide ribonucleotide => NAD + PPi in the cytosol. ATP:nicotinamide-nucleotide adenylyltransferase (EC 2.7.7.1, 2.7.7.18), encoded by 272563_._8_._peg_._2906 or 272563_._8_._peg_._2647.

Genes: 272563_._8_._peg_._2489, 272563_._8_._peg_._2660, 272563_._8_._peg_._2487, 272563_._8_._peg_._2447, 272563_._8_._peg_._1472, 272563_._8_._peg_._2647, 272563_._8_._peg_._2906, 272563_._8_._peg_._1283, 272563_._8_._peg_._3711, 272563_._8_._peg_._1382, 272563_._8_._peg_._1101, 272563_._8_._peg_._3588, 272563_._8_._peg_._831